KBase model GCF_000525675.1: Reactions with no subsystem (part 1 of 2)
Organism: Bdellovibrio bacteriovorus W
180 reactions and 153 genes.

- ATP + CoA + fa6 → PPi + AMP + fa6coa in the cytosol. FACOAL160(ISO) (EC 6.2.1.3), encoded by BDW_RS06585 and BDW_RS11380.
- fa6coa + 1-isohexadecanoyl-sn-glycerol 3-phosphate → CoA + H+ + 1,2-diisohexadecanoyl-sn-glycerol 3-phosphate in the cytosol. isohexadecanoyl-1-acylglycerol-3-phosphate O-acyltransferase (EC 2.3.1.51), encoded by BDW_RS01260 and BDW_RS10410 and BDW_RS08055 and BDW_RS09640.
- CTP + 1,2-diisohexadecanoyl-sn-glycerol 3-phosphate ⇌ PPi + H+ + CDP-1,2-diisohexadecanoylglycerol in the cytosol. isohexadecanoyl-phosphatidate cytidylyltransferase (EC 2.7.7.41), encoded by BDW_RS10405 and BDW_RS13590.
- L-Serine + CDP-1,2-diisohexadecanoylglycerol → CMP + 2 H+ + Diisohexadecanoylphosphatidylserine in the cytosol. isohexadecanoyl-CDPdiacylglycerol-serine O-phosphatidyltransferase (EC 2.7.8.8), encoded by BDW_RS01705.
- 2 H+ + Diisohexadecanoylphosphatidylserine ⇌ CO2 + Diisohexadecanoylphosphatidylethanolamine in the cytosol. isohexadecanoyl-phosphatidylserine decarboxylase (EC 4.1.1.65), encoded by BDW_RS08015.
- Glycerol-3-phosphate + CDP-1,2-diisohexadecanoylglycerol ⇌ CMP + Diisohexadecanoylphosphatidylglycerophosphate in the cytosol. isohexadecanoyl-CDPdiacylglycerol:sn-glycerol-3-phosphate 3-phosphatidyltransferase (EC 2.7.8.5), encoded by BDW_RS06775.
- H2O + Diisohexadecanoylphosphatidylglycerophosphate → Phosphate + H+ + Diisohexadecanoylphosphatidylglycerol in the cytosol. isohexadecanoyl-Phosphatidylglycerophosphate phosphohydrolase (EC 3.1.3.27), encoded by BDW_RS01765.
- 2 Diisohexadecanoylphosphatidylglycerol ⇌ Glycerol + Isohexadecanoylcardiolipin (B. subtilis) in the cytosol. isohexadecanoyl-cardiolipin synthase, encoded by BDW_RS04275 and BDW_RS08715.
- 2 Phosphatidylglycerol dioctadecanoyl ⇌ Glycerol + Stearoylcardiolipin (B. subtilis) in the cytosol. stearoyl-cardiolipin synthase, encoded by BDW_RS04275 and BDW_RS08715.
- 2 Diisoheptadecanoylphosphatidylglycerol ⇌ Glycerol + Isoheptadecanoylcardiolipin (B. subtilis) in the cytosol. isoheptadecanoyl-cardiolipin synthase, encoded by BDW_RS04275 and BDW_RS08715.
- 2 Dianteisoheptadecanoylphosphatidylglycerol ⇌ Glycerol + Anteisoheptadecanoylcardiolipin (B. subtilis) in the cytosol. anteisoheptadecanoyl-cardiolipin synthase, encoded by BDW_RS04275 and BDW_RS08715.
- 2 Phosphatidylglycerol ditetradecanoyl ⇌ Glycerol + Myristoylcardiolipin (B. subtilis) in the cytosol. myristoyl-cardiolipin synthase, encoded by BDW_RS04275 and BDW_RS08715.
- 2 Diisopentadecanoylphosphatidylglycerol ⇌ Glycerol + Isopentadecanoylcardiolipin (B. subtilis) in the cytosol. isopentadecanoyl-cardiolipin synthase, encoded by BDW_RS04275 and BDW_RS08715.
- 2 Phosphatidylglycerol dihexadecanoyl ⇌ Glycerol + Palmitoylcardiolipin (B. subtilis) in the cytosol. palmitoyl-cardiolipin synthase, encoded by BDW_RS04275 and BDW_RS08715.
- 2 Diisotetradecanoylphosphatidylglycerol ⇌ Glycerol + Isotetradecanoylcardiolipin (B. subtilis) in the cytosol. isotetradecanoyl-cardiolipin synthase, encoded by BDW_RS04275 and BDW_RS08715.
- 2 Dianteisopentadecanoylphosphatidylglycerol ⇌ Glycerol + Anteisopentadecanoylcardiolipin (B. subtilis) in the cytosol. anteisopentadecanoyl-cardiolipin synthase, encoded by BDW_RS04275 and BDW_RS08715.
- 35.5403 H2O + 40.1102 ATP + 0.00309647 NAD + 0.00309647 NADP + 0.00309647 CoA + 0.00309647 FAD + 0.00309647 Pyridoxal phosphate + 0.00309647 S-Adenosyl-L-methionine + 0.219088 L-Glutamate + 0.00309647 Heme + 0.00309647 Mn2+ + 0.50987 Glycine + 0.00309647 Zn2+ + 0.427934 L-Alanine + 0.135407 GTP + 0.285438 L-Lysine + 0.200831 L-Aspartate + 0.00309647 GSH + 0.00309647 Sulfate + 0.246697 L-Arginine + 0.0841036 CTP + 0.219088 L-Glutamine + 0.179456 L-Serine + 0.00309647 TPP + 0.00309647 Cu2+ + 0.127801 L-Methionine + 0.0908319 UTP + 0.00309647 Ca2+ + 0.0472019 L-Tryptophan + 0.154519 L-Phenylalanine + 0.120677 L-Tyrosine + 0.0761465 L-Cysteine + 0.00309647 Tetrahydrofolate + 0.00309647 Cl- + 0.375389 L-Leucine + 0.0181687 dATP + 0.00309647 Putrescine + 0.0792636 L-Histidine + 0.184355 L-Proline + 0.200831 L-Asparagine + 0.00309647 Co2+ + 0.352233 L-Valine + 0.211073 L-Threonine + 0.00309647 Calomide + 0.00309647 10-Formyltetrahydrofolate + 0.00309647 K+ + 0.00309647 Riboflavin + 0.0138749 dGTP + 0.00309647 Mg + 0.00309647 Spermidine + 0.241799 L-Isoleucine + 0.00309647 5-Methyltetrahydrofolate + 0.0138749 dCTP + 0.0181687 TTP + 0.00309647 Siroheme + 0.0250106 Bactoprenyl diphosphate + 0.00309647 Fe2+ + 0.00309647 fe3 + 0.00309647 ACP + 0.00309647 2-Demethylmenaquinone 8 + 0.0250106 core oligosaccharide lipid A + 0.00309647 Menaquinone 8 + 0.010648 phosphatidylethanolamine dioctadecanoyl + 0.010648 Phosphatidylglycerol dioctadecanoyl + 0.00309647 Ubiquinone-8 + 0.0250106 Peptidoglycan polymer (n subunits) + 0.010648 Diisoheptadecanoylphosphatidylethanolamine + 0.010648 Dianteisoheptadecanoylphosphatidylethanolamine + 0.010648 Diisoheptadecanoylphosphatidylglycerol + 0.010648 Dianteisoheptadecanoylphosphatidylglycerol + 0.010648 Stearoylcardiolipin (B. subtilis) + 0.010648 Isoheptadecanoylcardiolipin (B. subtilis) + 0.010648 Anteisoheptadecanoylcardiolipin (B. subtilis) + Protein biosynthesis + DNA replication + RNA transcription → 40 ADP + 39.9969 Phosphate + 0.484605 PPi + 40 H+ + 0.00309647 Dimethylbenzimidazole + 0.00309647 Cobinamide + Biomass + 0.00309647 apo-ACP + 0.0250106 Peptidoglycan polymer (n-1 subunits) in the cytosol. GramNegativeBiomass auto biomass, no gene assigned.
- Undecaprenyl-diphospho-N-acetylmuramoyl--N-acetylglucosamine-L-ala-D-glu-meso-2-6-diaminopimeloyl-D-ala-D-ala + Peptidoglycan polymer (n-1 subunits) ⇌ Bactoprenyl diphosphate + Peptidoglycan polymer (n subunits) in the cytosol. Peptidoglycan subunit synthesis, encoded by BDW_RS13455 and BDW_RS14155 and BDW_RS01070.
- CoA + 2 H+ + 14-methyl-pentadecanoyl-ACP ⇌ fa6coa + ACP in the cytosol. 14-methyl-pentadecanoyl-ACP:[acyl-carrier-protein] transferase (EC 2.3.1.0), encoded by BDW_RS07290.
- CoA + Myristoyl-ACP ⇌ Myristoyl-CoA + ACP in the cytosol. [Acyl-carrier-protein] acetyltransferase, encoded by BDW_RS07290.
- H+ + Myristoyl-CoA + 1-tetradecanoyl-sn-glycerol 3-phosphate → CoA + 1,2-ditetradecanoyl-sn-glycerol 3-phosphate in the cytosol. myristoyl-1-acylglycerol-3-phosphate O-acyltransferase (EC 2.3.1.51), encoded by BDW_RS01260 and BDW_RS10410 and BDW_RS08055 and BDW_RS09640.
- CoA + H+ + Octodecanoyl-ACP ⇌ strcoa + ACP in the cytosol. stearyl-ACP:[acyl-carrier-protein] transferase (EC 2.3.1.3), encoded by BDW_RS07290.
- H+ + strcoa + 1-octadecanoyl-sn-glycerol 3-phosphate → CoA + 1,2-dioctadecanoyl-sn-glycerol 3-phosphate in the cytosol. stearoyl-1-acylglycerol-3-phosphate O-acyltransferase (EC 2.3.1.51), encoded by BDW_RS01260 and BDW_RS10410 and BDW_RS08055 and BDW_RS09640.
- CoA + 2 H+ + 13-methyl-tetra-decanoyl-ACP ⇌ fa3coa + ACP in the cytosol. 13-methyl-tetra-decanoyl-ACP:[acyl-carrier-protein] transferase (EC 2.3.1.0), encoded by BDW_RS07290.
- fa3coa + 1-isopentadecanoyl-sn-glycerol 3-phosphate → CoA + H+ + 1,2-diisopentadecanoyl-sn-glycerol 3-phosphate in the cytosol. isopentadecanoyl-1-acylglycerol-3-phosphate O-acyltransferase (EC 2.3.1.51), encoded by BDW_RS01260 and BDW_RS10410 and BDW_RS08055 and BDW_RS09640.
- CTP + 1,2-diisopentadecanoyl-sn-glycerol 3-phosphate ⇌ PPi + H+ + CDP-1,2-diisopentadecanoylglycerol in the cytosol. isopentadecanoyl-phosphatidate cytidylyltransferase (EC 2.7.7.41), encoded by BDW_RS10405 and BDW_RS13590.
- Glycerol-3-phosphate + CDP-1,2-diisopentadecanoylglycerol ⇌ CMP + Diisopentadecanoylphosphatidylglycerophosphate in the cytosol. isopentadecanoyl-CDPdiacylglycerol:sn-glycerol-3-phosphate 3-phosphatidyltransferase (EC 2.7.8.5), encoded by BDW_RS06775.
- H2O + Diisopentadecanoylphosphatidylglycerophosphate → Phosphate + H+ + Diisopentadecanoylphosphatidylglycerol in the cytosol. isopentadecanoyl-Phosphatidylglycerophosphate phosphohydrolase (EC 3.1.3.27), encoded by BDW_RS01765.
- L-Serine + CDP-1,2-diisopentadecanoylglycerol → CMP + 2 H+ + Diisopentadecanoylphosphatidylserine in the cytosol. isopentadecanoyl-CDPdiacylglycerol-serine O-phosphatidyltransferase (EC 2.7.8.8), encoded by BDW_RS01705.
- 2 H+ + Diisopentadecanoylphosphatidylserine ⇌ CO2 + Diisopentadecanoylphosphatidylethanolamine in the cytosol. isopentadecanoyl-phosphatidylserine decarboxylase (EC 4.1.1.65), encoded by BDW_RS08015.
- 2-Methylbutyryl-CoA + ACP ⇌ CoA + H+ + 2-methylbutyryl-ACP in the cytosol. 2-methylbutanoyl-CoA:[acyl-carrier-protein] transferase (EC 2.3.1.0), encoded by BDW_RS07290.
- Malonyl-acyl-carrierprotein- + 2-methylbutyryl-ACP → CO2 + ACP + 4-methyl-3-oxo-hexanoyl-ACP in the cytosol. 4-methyl-3-oxo-hexanoyl-ACP:malonyl-[acyl-carrier-protein] C-acyltransferase (decarboxylating) (EC 2.3.1.0), encoded by BDW_RS07305 and BDW_RS07285.
- Isobutyryl-CoA + ACP ⇌ CoA + H+ + isobutyryl-ACP in the cytosol. 2-methylpropionyl-CoA:[acyl-carrier-protein] transferase (EC 2.3.1.0), encoded by BDW_RS07290.
- Malonyl-acyl-carrierprotein- + isobutyryl-ACP → CO2 + ACP + 4-methyl-3-oxo-pentanoyl-ACP in the cytosol. 2-methylpropionyl-ACP:malonyl-[acyl-carrier-protein] C-acyltransferase (decarboxylating) (EC 2.3.1.0), encoded by BDW_RS07305 and BDW_RS07285.
- CoA + 2 H+ + 14-methyl-hexa-decanoyl-ACP ⇌ fa12coa + ACP in the cytosol. 14-methyl-hexa-decanoyl-ACP:[acyl-carrier-protein] transferase (EC 2.3.1.0), encoded by BDW_RS07290.
- fa12coa + 1-anteisoheptadecanoyl-sn-glycerol 3-phosphate → CoA + H+ + 1,2-dianteisoheptadecanoyl-sn-glycerol 3-phosphate in the cytosol. anteisoheptadecanoyl-1-acylglycerol-3-phosphate O-acyltransferase (EC 2.3.1.51), encoded by BDW_RS01260 and BDW_RS10410 and BDW_RS08055 and BDW_RS09640.
- CTP + 1,2-dianteisoheptadecanoyl-sn-glycerol 3-phosphate ⇌ PPi + H+ + CDP-1,2-dianteisoheptadecanoylglycerol in the cytosol. anteisoheptadecanoyl-phosphatidate cytidylyltransferase (EC 2.7.7.41), encoded by BDW_RS10405 and BDW_RS13590.
- L-Serine + CDP-1,2-dianteisoheptadecanoylglycerol → CMP + 2 H+ + Dianteisoheptadecanoylphosphatidylserine in the cytosol. anteisoheptadecanoyl-CDPdiacylglycerol-serine O-phosphatidyltransferase (EC 2.7.8.8), encoded by BDW_RS01705.
- 2 H+ + Dianteisoheptadecanoylphosphatidylserine ⇌ CO2 + Dianteisoheptadecanoylphosphatidylethanolamine in the cytosol. anteisoheptadecanoyl-phosphatidylserine decarboxylase (EC 4.1.1.65), encoded by BDW_RS08015.
- Glycerol-3-phosphate + CDP-1,2-dianteisoheptadecanoylglycerol ⇌ CMP + Dianteisoheptadecanoylphosphatidylglycerophosphate in the cytosol. anteisoheptadecanoyl-CDPdiacylglycerol:sn-glycerol-3-phosphate 3-phosphatidyltransferase (EC 2.7.8.5), encoded by BDW_RS06775.
- H2O + Dianteisoheptadecanoylphosphatidylglycerophosphate → Phosphate + H+ + Dianteisoheptadecanoylphosphatidylglycerol in the cytosol. anteisoheptadecanoyl-Phosphatidylglycerophosphate phosphohydrolase (EC 3.1.3.27), encoded by BDW_RS01765.
- Glycerol-3-phosphate + fa12coa → CoA + 1-anteisoheptadecanoyl-sn-glycerol 3-phosphate in the cytosol. anteisoheptadecanoyl-glycerol-3-phosphate O-acyltransferase (EC 2.3.1.15), no gene assigned.
- CoA + 2 H+ + 12-methyl-tetra-decanoyl-ACP ⇌ fa4coa + ACP in the cytosol. 12-methyl-tetra-decanoyl-ACP:[acyl-carrier-protein] transferase (EC 2.3.1.0), encoded by BDW_RS07290.
- fa4coa + 1-anteisopentadecanoyl-sn-glycerol 3-phosphate → CoA + H+ + 1,2-dianteisopentadecanoyl-sn-glycerol 3-phosphate in the cytosol. anteisopentadecanoyl-1-acylglycerol-3-phosphate O-acyltransferase (EC 2.3.1.51), encoded by BDW_RS01260 and BDW_RS10410 and BDW_RS08055 and BDW_RS09640.
- CTP + 1,2-dianteisopentadecanoyl-sn-glycerol 3-phosphate ⇌ PPi + H+ + CDP-1,2-dianteisopentadecanoylglycerol in the cytosol. anteisopentadecanoyl-phosphatidate cytidylyltransferase (EC 2.7.7.41), encoded by BDW_RS10405 and BDW_RS13590.
- L-Serine + CDP-1,2-dianteisopentadecanoylglycerol → CMP + 2 H+ + Dianteisopentadecanoylphosphatidylserine in the cytosol. anteisopentadecanoyl-CDPdiacylglycerol-serine O-phosphatidyltransferase (EC 2.7.8.8), encoded by BDW_RS01705.
- 2 H+ + Dianteisopentadecanoylphosphatidylserine ⇌ CO2 + Dianteisopentadecanoylphosphatidylethanolamine in the cytosol. anteisopentadecanoyl-phosphatidylserine decarboxylase (EC 4.1.1.65), encoded by BDW_RS08015.
- Glycerol-3-phosphate + CDP-1,2-dianteisopentadecanoylglycerol ⇌ CMP + Dianteisopentadecanoylphosphatidylglycerophosphate in the cytosol. anteisopentadecanoyl-CDPdiacylglycerol:sn-glycerol-3-phosphate 3-phosphatidyltransferase (EC 2.7.8.5), encoded by BDW_RS06775.
- H2O + Dianteisopentadecanoylphosphatidylglycerophosphate → Phosphate + H+ + Dianteisopentadecanoylphosphatidylglycerol in the cytosol. anteisopentadecanoyl-Phosphatidylglycerophosphate phosphohydrolase (EC 3.1.3.27), encoded by BDW_RS01765.
- CoA + 2 H+ + 12-methyl-tridecanoyl-ACP ⇌ fa1coa + ACP in the cytosol. 12-methyl-tridecanoyl-ACP:[acyl-carrier-protein] transferase (EC 2.3.1.0), encoded by BDW_RS07290.
- fa1coa + 1-isotetradecanoyl-sn-glycerol 3-phosphate → CoA + H+ + 1,2-diisotetradecanoyl-sn-glycerol 3-phosphate in the cytosol. isotetradecanoyl-1-acylglycerol-3-phosphate O-acyltransferase (EC 2.3.1.51), encoded by BDW_RS01260 and BDW_RS10410 and BDW_RS08055 and BDW_RS09640.
- CTP + 1,2-diisotetradecanoyl-sn-glycerol 3-phosphate ⇌ PPi + H+ + CDP-1,2-diisotetradecanoylglycerol in the cytosol. isotetradecanoyl-phosphatidate cytidylyltransferase (EC 2.7.7.41), encoded by BDW_RS10405 and BDW_RS13590.
- L-Serine + CDP-1,2-diisotetradecanoylglycerol → CMP + 2 H+ + Diisotetradecanoylphosphatidylserine in the cytosol. isotetradecanoyl-CDPdiacylglycerol-serine O-phosphatidyltransferase (EC 2.7.8.8), encoded by BDW_RS01705.
- 2 H+ + Diisotetradecanoylphosphatidylserine ⇌ CO2 + Diisotetradecanoylphosphatidylethanolamine in the cytosol. isotetradecanoyl-phosphatidylserine decarboxylase (EC 4.1.1.65), encoded by BDW_RS08015.
- Glycerol-3-phosphate + CDP-1,2-diisotetradecanoylglycerol ⇌ CMP + Diisotetradecanoylphosphatidylglycerophosphate in the cytosol. isotetradecanoyl-CDPdiacylglycerol:sn-glycerol-3-phosphate 3-phosphatidyltransferase (EC 2.7.8.5), encoded by BDW_RS06775.
- H2O + Diisotetradecanoylphosphatidylglycerophosphate → Phosphate + H+ + Diisotetradecanoylphosphatidylglycerol in the cytosol. isotetradecanoyl-Phosphatidylglycerophosphate phosphohydrolase (EC 3.1.3.27), encoded by BDW_RS01765.
- CoA + 2 H+ + 15-methyl-hexa-decanoyl-ACP ⇌ fa11coa + ACP in the cytosol. 15-methyl-hexa-decanoyl-ACP:[acyl-carrier-protein] transferase (EC 2.3.1.0), encoded by BDW_RS07290.
- fa11coa + 1-isoheptadecanoyl-sn-glycerol 3-phosphate → CoA + H+ + 1,2-diisoheptadecanoyl-sn-glycerol 3-phosphate in the cytosol. isoheptadecanoyl-1-acylglycerol-3-phosphate O-acyltransferase (EC 2.3.1.51), encoded by BDW_RS01260 and BDW_RS10410 and BDW_RS08055 and BDW_RS09640.
- CTP + 1,2-diisoheptadecanoyl-sn-glycerol 3-phosphate ⇌ PPi + H+ + CDP-1,2-diisoheptadecanoylglycerol in the cytosol. isoheptadecanoyl-phosphatidate cytidylyltransferase (EC 2.7.7.41), encoded by BDW_RS10405 and BDW_RS13590.
- L-Serine + CDP-1,2-diisoheptadecanoylglycerol → CMP + 2 H+ + Diisoheptadecanoylphosphatidylserine in the cytosol. isoheptadecanoyl-CDPdiacylglycerol-serine O-phosphatidyltransferase (EC 2.7.8.8), encoded by BDW_RS01705.
- 2 H+ + Diisoheptadecanoylphosphatidylserine ⇌ CO2 + Diisoheptadecanoylphosphatidylethanolamine in the cytosol. isoheptadecanoyl-phosphatidylserine decarboxylase (EC 4.1.1.65), encoded by BDW_RS08015.
- Glycerol-3-phosphate + CDP-1,2-diisoheptadecanoylglycerol ⇌ CMP + Diisoheptadecanoylphosphatidylglycerophosphate in the cytosol. isoheptadecanoyl-CDPdiacylglycerol:sn-glycerol-3-phosphate 3-phosphatidyltransferase (EC 2.7.8.5), encoded by BDW_RS06775.
- H2O + Diisoheptadecanoylphosphatidylglycerophosphate → Phosphate + H+ + Diisoheptadecanoylphosphatidylglycerol in the cytosol. isoheptadecanoyl-Phosphatidylglycerophosphate phosphohydrolase (EC 3.1.3.27), encoded by BDW_RS01765.
- Glycerol-3-phosphate + fa11coa → CoA + 1-isoheptadecanoyl-sn-glycerol 3-phosphate in the cytosol. isoheptadecanoyl-glycerol-3-phosphate O-acyltransferase (EC 2.3.1.15), no gene assigned.
- Isovaleryl-CoA + ACP ⇌ CoA + H+ + isovaleryl-ACP in the cytosol. 3-methylbutanoyl-CoA:[acyl-carrier-protein] transferase (EC 2.3.1.0), encoded by BDW_RS07290.
- Malonyl-acyl-carrierprotein- + isovaleryl-ACP → CO2 + ACP + 5-methyl-3-oxo-hexanoyl-ACP in the cytosol. 3-methylbutanoyl-ACP:malonyl-[acyl-carrier-protein] C-acyltransferase (decarboxylating) (EC 2.3.1.0), encoded by BDW_RS07305 and BDW_RS07285.
- NADPH + H+ + 5-methyl-3-oxo-hexanoyl-ACP ⇌ NADP + 5-methyl-3-hydroxy-hexanoyl-ACP in the cytosol. 5-methyl-3-oxo-hexanoyl-ACP:NADP+ oxidoreductase (EC 1.1.1.0), encoded by BDW_RS05995 and BDW_RS01000 and BDW_RS07295.
- 5-methyl-3-hydroxy-hexanoyl-ACP → H2O + 5-methyl-trans-hex-2-enoyl-ACP in the cytosol. 5-methyl-3-hydroxy-hexanoyl-ACP hydro-lyase (EC 4.2.1.0), no gene assigned.
- NADH + H+ + 5-methyl-trans-hex-2-enoyl-ACP → NAD + 5-methyl-hexanoyl-ACP in the cytosol. 5-methyl-trans-hex-2-enoyl-ACP:NAD+ oxidoreductase (A-specific) (EC 1.3.1.0), no gene assigned.
- Malonyl-acyl-carrierprotein- + 5-methyl-hexanoyl-ACP → CO2 + ACP + 7-methyl-3-oxo-octanoyl-ACP in the cytosol. 5-methyl-hexanoyl-ACP:malonyl-[acyl-carrier-protein] C-acyltransferase (decarboxylating) (EC 2.3.1.0), encoded by BDW_RS07305 and BDW_RS07285.
- NADPH + H+ + 7-methyl-3-oxo-octanoyl-ACP ⇌ NADP + 7-methyl-3-hydroxy-octanoyl-ACP in the cytosol. 7-methyl-3-oxo-octanoyl-ACP:NADP+ oxidoreductase (EC 1.1.1.0), encoded by BDW_RS05995 and BDW_RS01000 and BDW_RS07295.
- 7-methyl-3-hydroxy-octanoyl-ACP → H2O + 7-methyl-trans-oct-2-enoyl-ACP in the cytosol. 7-methyl-3-hydroxy-octanoyl-ACP hydro-lyase (EC 4.2.1.0), no gene assigned.
- NADH + H+ + 7-methyl-trans-oct-2-enoyl-ACP → NAD + 7-methyl-octanoyl-ACP in the cytosol. 7-methyl-trans-oct-2-enoyl-ACP:NAD+ oxidoreductase (A-specific) (EC 1.3.1.0), no gene assigned.
- Malonyl-acyl-carrierprotein- + 7-methyl-octanoyl-ACP → CO2 + ACP + 9-methyl-3-oxo-decanoyl-ACP in the cytosol. 7-methyl-octanoyl-ACP:malonyl-[acyl-carrier-protein] C-acyltransferase (decarboxylating) (EC 2.3.1.0), encoded by BDW_RS07305 and BDW_RS07285.
- NADPH + H+ + 9-methyl-3-oxo-decanoyl-ACP ⇌ NADP + 9-methyl-3-hydroxy-decanoyl-ACP in the cytosol. 9-methyl-3-oxo-decanoyl-ACP:NADP+ oxidoreductase (EC 1.1.1.0), encoded by BDW_RS05995 and BDW_RS01000 and BDW_RS07295.
- 9-methyl-3-hydroxy-decanoyl-ACP → H2O + 9-methyl-trans-dec-2-enoyl-ACP in the cytosol. 9-methyl-3-hydroxy-decanoyl-ACP hydro-lyase (EC 4.2.1.0), no gene assigned.
- NADH + H+ + 9-methyl-trans-dec-2-enoyl-ACP → NAD + 9-methyl-decanoyl-ACP in the cytosol. 9-methyl-trans-dec-2-enoyl-ACP:NAD+ oxidoreductase (A-specific) (EC 1.3.1.0), no gene assigned.
- Malonyl-acyl-carrierprotein- + 9-methyl-decanoyl-ACP → CO2 + ACP + 11-methyl-3-oxo-dodecanoyl-ACP in the cytosol. 9-methyl-decanoyl-ACP:malonyl-[acyl-carrier-protein] C-acyltransferase (decarboxylating) (EC 2.3.1.0), encoded by BDW_RS07305 and BDW_RS07285.
- NADPH + H+ + 11-methyl-3-oxo-dodecanoyl-ACP ⇌ NADP + 11-methyl-3-hydroxy-dodecanoyl-ACP in the cytosol. 11-methyl-3-oxo-dodecanoyl-ACP:NADP+ oxidoreductase (EC 1.1.1.0), encoded by BDW_RS05995 and BDW_RS01000 and BDW_RS07295.
- 11-methyl-3-hydroxy-dodecanoyl-ACP → H2O + 11-methyl-trans-dodec-2-enoyl-ACP in the cytosol. 11-methyl-3-hydroxy-dodecanoyl-ACP hydro-lyase (EC 4.2.1.0), no gene assigned.
- NADH + H+ + 11-methyl-trans-dodec-2-enoyl-ACP → NAD + 11-methyl-dodecanoyl-ACP in the cytosol. 11-methyl-trans-dodec-2-enoyl-ACP:NAD+ oxidoreductase (A-specific) (EC 1.3.1.0), no gene assigned.